Transport in Piscibacillus halophilus
Subsystem of 571933.10 (emmamglass/ProbioticsAndWomensHealth), a genome-scale metabolic model of Piscibacillus halophilus. It holds 40 reactions.
The model file names no subsystems; reactions are grouped by the subsystem or pathway that their identifiers have in BiGG, VMH, KEGG or MetaCyc, so a group may be only a fragment of its pathway.

- 2 NADPH [cytosol] + O2 [cytosol] + 14 H+ [cytosol] → 2 H2O [extracellular] + 12 H+ [extracellular] + 2 NADP [cytosol]. Light_rxn_1, no gene assigned.
- 2 L-Leucine [extracellular] + 2 H+ [extracellular] ⇌ 2 H+ [cytosol] + 2 L-Leucine [cytosol]. Cotransport of L-leucine and H+, no gene assigned.
- 2 L-Methionine [extracellular] + 2 H+ [extracellular] ⇌ 2 L-Methionine [cytosol] + 2 H+ [cytosol]. Cotransport of L-methionine and H+, no gene assigned.
- 2 Na+ [extracellular] + Oxaloacetate [extracellular] + H+ [extracellular] ⇌ 2 Na+ [cytosol] + CO2 [cytosol] + Pyruvate [cytosol]. Oxaloacetate Decarboxylase (na pump), no gene assigned.
- L-Tryptophan [extracellular] ⇌ L-Tryptophan [cytosol]. tryptophan uptake, no gene assigned.
- L-Proline [extracellular] + H2O [extracellular] + ATP [cytosol] → ADP [cytosol] + Phosphate [cytosol] + H+ [cytosol] + L-Proline [cytosol]. Nonpolar-Amino-Acid-Transporting Atpase (EC 3.6.3.22), no gene assigned.
- L-Proline [extracellular] ⇌ L-Proline [cytosol]. L-proline transport via diffusion (extracellular to periplasm), no gene assigned.
- Pyridoxol [extracellular] ⇌ Pyridoxol [cytosol]. Vitamin B6 Transport (Plasma Membrane), no gene assigned.
- 2 Cl- [extracellular] + H+ [extracellular] ⇌ H+ [cytosol] + 2 Cl- [cytosol]. Chloride/Proton Antiport, no gene assigned.
- Mn2+ [extracellular] + H2O [extracellular] + ATP [cytosol] ⇌ Mn2+ [cytosol] + ADP [cytosol] + Phosphate [cytosol] + H+ [cytosol]. Abc-Type Manganese Permease Complex (EC 3.6.3.35, 3.A.1.15.-, 7.2.2.c), no gene assigned.
- Deoxyadenosine [extracellular] ⇌ Deoxyadenosine [cytosol]. deoxyadenosine transport via diffusion (extracellular to periplasm), no gene assigned.
- Ca2+ [extracellular] ⇌ Ca2+ [cytosol]. calcium (Ca+2) transport via diffusion (extracellular to periplasm), no gene assigned.
- Tetrathionate [extracellular] + Menaquinol 8 [extracellular] ⇌ Menaquinone 8 [cytosol] + 2 H2S2O3 [cytosol]. Tetrathionate Reductase, no gene assigned.
- Citrate [extracellular] + Oxaloacetate [extracellular] + H+ [extracellular] ⇌ Oxaloacetate [cytosol] + H+ [cytosol] + Citrate [cytosol]. JM_Cre_733, no gene assigned.
- Riboflavin [extracellular] ⇌ Riboflavin [cytosol]. Riboflavin permease, no gene assigned.
- Co2+ [extracellular] ⇌ Co2+ [cytosol]. cobalt (Co+2) transport via diffusion (extracellular to periplasm), no gene assigned.
- 2 L-Phenylalanine [extracellular] + 2 H+ [extracellular] ⇌ 2 L-Phenylalanine [cytosol] + 2 H+ [cytosol]. Cotransport of L-phenylalanine and H+, no gene assigned.
- Nitrite [extracellular] + H+ [extracellular] + 3 Menaquinol 8 [extracellular] → 2 H2O [cytosol] + NH3 [cytosol] + 3 Menaquinone 8 [cytosol]. nitrite Reductase (Menaquinole-8, periplasm), no gene assigned.
- Mg [extracellular] ⇌ Mg [cytosol]. magnesium transport in/out via permease (no H+) (EC 1.A.35.-.-), no gene assigned.
- BIOT [extracellular] ⇌ BIOT [cytosol]. TRANS-RXN0-240.cp, no gene assigned.
- L-Valine [extracellular] ⇌ L-Valine [cytosol]. Trans-Rxnbwi-115362.Ce.Maizeexp.Val_Val, no gene assigned.
- Citrulline [extracellular] + H+ [extracellular] ⇌ H+ [cytosol] + Citrulline [cytosol]. L-Citrulline transport in via proton symport, no gene assigned.
- 3 ADP [cytosol] + 3 Phosphate [extracellular] + 14 H+ [extracellular] ⇌ 3 H2O [cytosol] + 3 ATP [cytosol] + 11 H+ [cytosol]. Light_rxn_2, no gene assigned.
- Thiamin [extracellular] ⇌ Thiamin [cytosol]. Thiamine transport via diffusion (extracellular to periplasm), no gene assigned.
- Nitrite [extracellular] + H+ [extracellular] ⇌ H+ [cytosol] + Nitrite [cytosol]. Nitrite Transport In Via Proton Symport, Reversible, no gene assigned.
- L-Tyrosine [extracellular] + H2O [extracellular] + ATP [cytosol] → ADP [cytosol] + Phosphate [cytosol] + H+ [cytosol] + L-Tyrosine [cytosol]. ATP phosphohydrolase (polar-amino-acid-importing) (EC 3.6.3.21), no gene assigned.
- Deoxycytidine [extracellular] ⇌ Deoxycytidine [cytosol]. Trans-Rxnavi-26458.Ce.Brachyexp.Deoxycytidine_Deoxycytidine, no gene assigned.
- 2 L-Histidine [extracellular] + 2 H+ [extracellular] ⇌ 2 H+ [cytosol] + 2 L-Histidine [cytosol]. Cotransport of L-histidine and H+, no gene assigned.
- Thyminose [extracellular] ⇌ Thyminose [cytosol]. Trans-Rxnavi-26433.Ce.Brachyexp.2-Deoxyribose_2-Deoxyribose, no gene assigned.
- PAN [extracellular] ⇌ PAN [cytosol]. Pantothenate transport via diffusion (extracellular to periplasm), no gene assigned.
- L-Glutamate [extracellular] + L-Aspartate [extracellular] ⇌ L-Glutamate [cytosol] + L-Aspartate [cytosol]. aspartate-glutamate peroxisomal shuttle, no gene assigned.
- H+ [extracellular] + L-Isoleucine [extracellular] ⇌ H+ [cytosol] + L-Isoleucine [cytosol]. Trans-Rxnbwi-115637.Ce.Maizeexp.Ile_Ile, no gene assigned.
- 2 L-Serine [extracellular] + 2 H+ [extracellular] ⇌ 2 L-Serine [cytosol] + 2 H+ [cytosol]. Cotransport of L-serine and H+, no gene assigned.
- L-Arginine [extracellular] + L-Glutamine [extracellular] ⇌ L-Arginine [cytosol] + L-Glutamine [cytosol]. sodium independent glutamine/arginine exchange, no gene assigned.
- 2 H+ [extracellular] + 2 L-Cysteine [extracellular] ⇌ 2 H+ [cytosol] + 2 L-Cysteine [cytosol]. Cotransport of L-cysteine and H+, no gene assigned.
- L-Asparagine [extracellular] ⇌ L-Asparagine [cytosol]. Trans-Rxnbwi-115362.Ce.Maizeexp.Asn_Asn, no gene assigned.
- H+ [extracellular] + L-Threonine [extracellular] ⇌ H+ [cytosol] + L-Threonine [cytosol]. Trans-Rxnbwi-115637.Ce.Maizeexp.Thr_Thr, no gene assigned.
- 2 Glycine [extracellular] + 2 H+ [extracellular] ⇌ 2 Glycine [cytosol] + 2 H+ [cytosol]. Cotransport of L-glycine and H+, no gene assigned.
- 2 L-Alanine [extracellular] + 2 H+ [extracellular] ⇌ 2 L-Alanine [cytosol] + 2 H+ [cytosol]. Cotransport of L-alanine and H+, no gene assigned.
- L-Lysine [extracellular] ⇌ L-Lysine [cytosol]. L-lysine transport via diffusion (extracellular to periplasm), no gene assigned.